Fatty acid degradation - Cereibacter sphaeroides ATCC 17025
KEGG pathway rsq00071
Organism: Cereibacter sphaeroides ATCC 17025 (Prokaryotes > Bacteria > Alphaproteobacteria > Cereibacter)
Projected from a reference pathway through KEGG orthologs, so not all of it need apply to this organism.
Class: Metabolism > Lipid metabolism

## Reactions
  trans-Hexadec-2-enoyl-CoA <=> (S)-3-Hydroxyhexadecanoyl-CoA. (S)-3-Hydroxyhexadecanoyl-CoA <=> trans-Hexadec-2-enoyl-CoA + H2O (R04738, EC 4.2.1.17). Catalysed by 3-hydroxyacyl-CoA dehydrogenase / enoyl-CoA hydratase / 3-hydroxybutyryl-CoA epimerase: Rsph17025_2296.
  (S)-3-Hydroxyhexadecanoyl-CoA <=> 3-Oxopalmitoyl-CoA. (S)-3-Hydroxyhexadecanoyl-CoA + NAD+ <=> 3-Oxopalmitoyl-CoA + NADH + H+ (R04737, EC 1.1.1.35). Catalysed by 3-hydroxyacyl-CoA dehydrogenase / enoyl-CoA hydratase / 3-hydroxybutyryl-CoA epimerase: Rsph17025_2296; 3-hydroxyacyl-CoA dehydrogenase: Rsph17025_2834.
  trans-Tetradec-2-enoyl-CoA <=> (S)-3-Hydroxytetradecanoyl-CoA. (S)-3-Hydroxytetradecanoyl-CoA <=> trans-Tetradec-2-enoyl-CoA + H2O (R04740, EC 4.2.1.17). Catalysed by 3-hydroxyacyl-CoA dehydrogenase / enoyl-CoA hydratase / 3-hydroxybutyryl-CoA epimerase: Rsph17025_2296.
  (S)-3-Hydroxytetradecanoyl-CoA <=> 3-Oxotetradecanoyl-CoA. (S)-3-Hydroxytetradecanoyl-CoA + NAD+ <=> 3-Oxotetradecanoyl-CoA + NADH (R04739, EC 1.1.1.35). Catalysed by 3-hydroxyacyl-CoA dehydrogenase / enoyl-CoA hydratase / 3-hydroxybutyryl-CoA epimerase: Rsph17025_2296; 3-hydroxyacyl-CoA dehydrogenase: Rsph17025_2834.
  2-trans-Dodecenoyl-CoA <=> (S)-3-Hydroxydodecanoyl-CoA. (S)-3-Hydroxydodecanoyl-CoA <=> 2-trans-Dodecenoyl-CoA + H2O (R04170, EC 4.2.1.17). Catalysed by 3-hydroxyacyl-CoA dehydrogenase / enoyl-CoA hydratase / 3-hydroxybutyryl-CoA epimerase: Rsph17025_2296.
  (S)-3-Hydroxydodecanoyl-CoA <=> 3-Oxododecanoyl-CoA. (S)-3-Hydroxydodecanoyl-CoA + NAD+ <=> 3-Oxododecanoyl-CoA + NADH + H+ (R04741, EC 1.1.1.35). Catalysed by 3-hydroxyacyl-CoA dehydrogenase / enoyl-CoA hydratase / 3-hydroxybutyryl-CoA epimerase: Rsph17025_2296; 3-hydroxyacyl-CoA dehydrogenase: Rsph17025_2834.
  trans-Dec-2-enoyl-CoA <=> (S)-Hydroxydecanoyl-CoA. (S)-Hydroxydecanoyl-CoA <=> trans-Dec-2-enoyl-CoA + H2O (R04744, EC 4.2.1.17). Catalysed by 3-hydroxyacyl-CoA dehydrogenase / enoyl-CoA hydratase / 3-hydroxybutyryl-CoA epimerase: Rsph17025_2296.
  (S)-Hydroxydecanoyl-CoA <=> 3-Oxodecanoyl-CoA. (S)-Hydroxydecanoyl-CoA + NAD+ <=> 3-Oxodecanoyl-CoA + NADH + H+ (R04743, EC 1.1.1.35). Catalysed by 3-hydroxyacyl-CoA dehydrogenase: Rsph17025_2834.
  trans-Oct-2-enoyl-CoA <=> (S)-3-Hydroxyoctanoyl-CoA. (S)-3-Hydroxyoctanoyl-CoA <=> trans-Oct-2-enoyl-CoA + H2O (R04746, EC 4.2.1.17). Catalysed by 3-hydroxyacyl-CoA dehydrogenase / enoyl-CoA hydratase / 3-hydroxybutyryl-CoA epimerase: Rsph17025_2296.
  (S)-3-Hydroxyoctanoyl-CoA <=> 3-Oxooctanoyl-CoA. (S)-3-Hydroxyoctanoyl-CoA + NAD+ <=> 3-Oxooctanoyl-CoA + NADH + H+ (R04745, EC 1.1.1.35). Catalysed by 3-hydroxyacyl-CoA dehydrogenase / enoyl-CoA hydratase / 3-hydroxybutyryl-CoA epimerase: Rsph17025_2296; 3-hydroxyacyl-CoA dehydrogenase: Rsph17025_2834.
  trans-Hex-2-enoyl-CoA <=> (S)-Hydroxyhexanoyl-CoA. (S)-Hydroxyhexanoyl-CoA <=> trans-Hex-2-enoyl-CoA + H2O (R04749, EC 4.2.1.17). Catalysed by 3-hydroxyacyl-CoA dehydrogenase / enoyl-CoA hydratase / 3-hydroxybutyryl-CoA epimerase: Rsph17025_2296.
  (S)-Hydroxyhexanoyl-CoA <=> 3-Oxohexanoyl-CoA. (S)-Hydroxyhexanoyl-CoA + NAD+ <=> 3-Oxohexanoyl-CoA + NADH + H+ (R04748, EC 1.1.1.35). Catalysed by 3-hydroxyacyl-CoA dehydrogenase / enoyl-CoA hydratase / 3-hydroxybutyryl-CoA epimerase: Rsph17025_2296; 3-hydroxyacyl-CoA dehydrogenase: Rsph17025_2834.
  3-Oxohexanoyl-CoA <=> Butanoyl-CoA + Acetyl-CoA. Acetyl-CoA + Butanoyl-CoA <=> CoA + 3-Oxohexanoyl-CoA (R01177, EC 2.3.1.9). Catalysed by acetyl-CoA C-acetyltransferase: Rsph17025_0012, Rsph17025_2466, Rsph17025_2295, Rsph17025_3940.
  Crotonoyl-CoA <=> (S)-3-Hydroxybutanoyl-CoA. (S)-3-Hydroxybutanoyl-CoA <=> Crotonoyl-CoA + H2O (R03026, EC 4.2.1.17). Catalysed by 3-hydroxyacyl-CoA dehydrogenase / enoyl-CoA hydratase / 3-hydroxybutyryl-CoA epimerase: Rsph17025_2296.
  (S)-3-Hydroxybutanoyl-CoA <=> Acetoacetyl-CoA. (S)-3-Hydroxybutanoyl-CoA + NAD+ <=> Acetoacetyl-CoA + NADH + H+ (R01975, EC 1.1.1.35). Catalysed by 3-hydroxyacyl-CoA dehydrogenase / enoyl-CoA hydratase / 3-hydroxybutyryl-CoA epimerase: Rsph17025_2296; 3-hydroxyacyl-CoA dehydrogenase: Rsph17025_2834.
  Acetoacetyl-CoA <=> Acetyl-CoA. 2 Acetyl-CoA <=> CoA + Acetoacetyl-CoA (R00238, EC 2.3.1.9). Catalysed by acetyl-CoA C-acetyltransferase: Rsph17025_0012, Rsph17025_2466, Rsph17025_2295, Rsph17025_3940.
  Hexadecanoic acid <=> Palmitoyl-CoA. ATP + Hexadecanoic acid + CoA <=> AMP + Palmitoyl-CoA + Diphosphate (R01280, EC 6.2.1.3). Catalysed by long-chain-fatty-acid---CoA ligase: Rsph17025_2217, Rsph17025_2837.
  (S)-3-Hydroxybutanoyl-CoA <=> (R)-3-Hydroxybutanoyl-CoA (R03276, EC 5.1.2.3). Catalysed by 3-hydroxyacyl-CoA dehydrogenase / enoyl-CoA hydratase / 3-hydroxybutyryl-CoA epimerase: Rsph17025_2296.
  Glutaryl-CoA => Crotonoyl-CoA. Glutaryl-CoA + FAD <=> FADH2 + Crotonoyl-CoA + CO2 (R02487, EC 1.3.8.6). Catalysed by glutaryl-CoA dehydrogenase: Rsph17025_2728.
  Primary alcohol <=> Aldehyde. Primary alcohol + NAD+ <=> Aldehyde + NADH + H+ (R00623, EC 1.1.1.1). Catalysed by S-(hydroxymethyl)glutathione dehydrogenase / alcohol dehydrogenase: Rsph17025_1947.
  Aldehyde <=> Fatty acid. Aldehyde + NAD+ + H2O <=> Fatty acid + NADH + H+ (R00631, EC 1.2.1.3). Catalysed by aldehyde dehydrogenase (NAD+): Rsph17025_3348, Rsph17025_2910.
  Fatty acid => omega-Hydroxy fatty acid. Fatty acid + Oxygen + 2 Reduced rubredoxin + 2 H+ <=> omega-Hydroxy fatty acid + 2 Oxidized rubredoxin + H2O (R01347, EC 1.14.15.3). Catalysed by alkane 1-monooxygenase: Rsph17025_0065.
  Oxidized rubredoxin => Reduced rubredoxin. 2 Reduced rubredoxin + NAD+ + H+ <=> 2 Oxidized rubredoxin + NADH (R02000, EC 1.18.1.3). Catalysed by 3-phenylpropionate/trans-cinnamate dioxygenase ferredoxin reductase component: Rsph17025_3006.
  Reduced rubredoxin + Alkane => Primary alcohol + Oxidized rubredoxin. Alkane + 2 Reduced rubredoxin + Oxygen + 2 H+ <=> 2 Oxidized rubredoxin + Primary alcohol + H2O (R02281, EC 1.14.15.3). Catalysed by alkane 1-monooxygenase: Rsph17025_0065.

## Modules complete in this genome
  beta-Oxidation, acyl-CoA synthesis (M00086)
